ModelinRefCondition_dgdg181_c (bgoli/cbmpy-dev): Reactions with no subsystem
Organism: an organism or community that the file does not name
47 reactions.

reaction | equation | compartment | EC | gene rule | PMID
BiomassLipid | 0.13211 Digalactosyl-diacylglycerol(n-C16) + 0.009757 Digalactosyl-diacylglycerol(n-C16_1) + 0.00226 Digalactosyl-diacylglycerol(n-C18_0) + 0.002953 Digalactosyl-diacylglycerol(n-C18_1) + 0.002953 Digalactosyl-diacylglycerol(n-C18_1) + 0.033727 Digalactosyl-diacylglycerol(n-C18_2) + 0.073361 Digalactosyl-diacylglycerol(n-C18_3) + 0.000963 Digalactosyl-diacylglycerol(n-C18_3) + 0.00398 Digalactosyl-diacylglycerol(n-C18_4) + 0.192938 1,2-Diacyl-3-beta-D-galactosyl-sn-glycerol (n-C16) + 0.01123 1,2-Diacyl-3-beta-D-galactosyl-sn-glycerol (n-C16_1) + 0.000497 1,2-Diacyl-3-beta-D-galactosyl-sn-glycerol (n-C18_0) + 0.004602 1,2-Diacyl-3-beta-D-galactosyl-sn-glycerol (n-C18_1) + 0.004602 1,2-Diacyl-3-beta-D-galactosyl-sn-glycerol (n-C18_1) + 0.061434 1,2-Diacyl-3-beta-D-galactosyl-sn-glycerol (n-C18_2) + 0.091587 1,2-Diacyl-3-beta-D-galactosyl-sn-glycerol (n-C18_3) + 0.00046 1,2-Diacyl-3-beta-D-galactosyl-sn-glycerol (n-C18_3) + 0.002761 1,2-Diacyl-3-beta-D-galactosyl-sn-glycerol (n-C18_4) + 0.05087 Phosphatidylglycerol (dihexadecanoyl, n-C16_0) + 0.000867 Phosphatidylglycerol (dihexadec-9-enoyl, n-C16_1) + 0.001744 Phosphatidylglycerol (dioctadecanoyl, n-C18_0) + 0.003246 Phosphatidylglycerol (dioctadec-9-enoyl, n-C18_1) + 0.003246 Phosphatidylglycerol (dioctadec-enoyl, n-C18_1) + 0.032967 Phosphatidylglycerol (dioctadec-9-12-dienoyl, n-C18_2) + 6e-06 Phosphatidylglycerol (dioctadec-6-9-12-trienoyl, n-C18_3) + 0.008236 Phosphatidylglycerol (dioctadec-9-12-15-trienoyl, n-C18_3) + 6e-06 Phosphatidylglycerol (dioctadec-6-9-12-15-tetraenoyl, n-C18_4) + 0.151958 Sulfoquinovosyldiacylglycerol (n-C16_0) + 0.017555 Sulfoquinovosyldiacylglycerol (n-C16_1) + 0.003336 Sulfoquinovosyldiacylglycerol (n-C18_0) + 0.01952 Sulfoquinovosyldiacylglycerol (n-C18_1) + 0.01952 Sulfoquinovosyldiacylglycerol (n-C18_1) + 0.051887 Sulfoquinovosyldiacylglycerol (n-C18_2) + 0.001606 Sulfoquinovosyldiacylglycerol (n-C18_3) + 0.002224 Sulfoquinovosyldiacylglycerol (n-C18_3) + 6e-06 Sulfoquinovosyldiacylglycerol (n-C18_4) => Biomass Lipid | cytosol | - | - | -
BiomassMixo | 4.60008 Biomass Protein [cytosol] + 0.100827 Biomass DNA [cytosol] + 0.530238 Biomass RNA [cytosol] + 0.025228 Biomass Peptidoglycan [periplasm] + 0.025228 Biomass LPS [cytosol] + 0.157195 Biomass Lipid [cytosol] + 0.0684302 Biomass Soluble Pool [cytosol] + 0.232742 Biomass Ion [cytosol] + 0.0109472 Biomass Pigment [cytosol] + 16.8801 ATP [cytosol] + 12.28 H2O [cytosol] => 16.8801 ADP [cytosol] + 16.8801 H+ [cytosol] + 16.8725 Phosphate [cytosol] | several | - | - | -
BiomassHetero | 4.60008 Biomass Protein [cytosol] + 0.100827 Biomass DNA [cytosol] + 0.530238 Biomass RNA [cytosol] + 0.025228 Biomass Peptidoglycan [periplasm] + 0.025228 Biomass LPS [cytosol] + 0.157195 Biomass Lipid [cytosol] + 0.0684302 Biomass Soluble Pool [cytosol] + 0.232742 Biomass Ion [cytosol] + 0.0109472 Biomass Pigment [cytosol] + 17.7001 ATP [cytosol] + 13.1 H2O [cytosol] => 17.7001 ADP [cytosol] + 17.7001 H+ [cytosol] + 17.6925 Phosphate [cytosol] | several | - | - | -
BiomassAuto | 4.60008 Biomass Protein [cytosol] + 0.100827 Biomass DNA [cytosol] + 0.530238 Biomass RNA [cytosol] + 0.025228 Biomass Peptidoglycan [periplasm] + 0.025228 Biomass LPS [cytosol] + 0.157195 Biomass Lipid [cytosol] + 0.0684302 Biomass Soluble Pool [cytosol] + 0.232742 Biomass Ion [cytosol] + 0.0109472 Biomass Pigment [cytosol] + 0.21031 Biomass Glycogen [cytosol] + 31.8401 ATP [cytosol] + 27.24 H2O [cytosol] => 31.8401 ADP [cytosol] + 31.8401 H+ [cytosol] + 31.8325 Phosphate [cytosol] | several | - | - | -
BiomassGlycogen | Glycogen => Biomass Glycogen | cytosol | - | - | -
DNA (cytosine-5-)-methyltransferase | S-Adenosyl-L-methionine + DNA => H+ + S-Adenosyl-L-homocysteine + DNA 5-methylcytosine | cytosol | - | - | -
hydroxypyruvate reductase (NADH) | H+ + NADH + Hydroxypyruvate => NAD+ + (R)-Glycerate | cytosol | - | - | -
aldehyde dehydrogenase (acetaldehyde, NAD) | NAD+ + H2O + Acetaldehyde <=> 2 H+ + NADH + Acetate | cytosol | - | - | -
ornithine transacetylase reversible | L-Glutamate + N2-Acetyl-L-ornithine <=> N-Acetyl-L-glutamate + Ornithine | cytosol | - | - | -
MNXR6118 | dTDPglucose <=> dTDPgalactose | cytosol | - | - | -
MNXR33817 | CTP + D-Glucose 1-phosphate + H+ => CDPglucose + Diphosphate | cytosol | - | - | -
acetohydroxy acid isomeroreductase | H+ + NADPH + (S)-2-Acetolactate => NADP+ + (R)-2,3-Dihydroxy-3-methylbutanoate | cytosol | - | - | -
acetyl-CoA carboxylase, reversible reaction | ATP + Acetyl-CoA + Bicarbonate <=> ADP + H+ + Malonyl-CoA + Phosphate | cytosol | - | - | -
BiomassSolubleP | 0.309673 Chlorophyll a + 0.0032588 5-Methyltetrahydrofolate + 0.000782257 Undecaprenyl diphosphate + 0.0985574 Spermidine + 0.0240303 Phylloquinone + 0.00143602 Succinyl-CoA + 0.00326318 5,10-Methylenetetrahydrofolate + 0.0032588 Reduced glutathione + 0.0032588 Heme O + 0.0032588 Heme A + 0.00326362 Protoheme + 0.00326318 FAD + 0.0032588 S-Adenosyl-L-methionine + 0.000652738 NADH + 0.0261098 NAD+ + 0.0048955 NADPH + 0.00163188 NADP+ + 0.00407715 Acetyl-CoA + 0.000456918 Malonyl-CoA + 0.00244775 CoA + 0.00326362 Riboflavin + 0.0032588 Adenosylcobalamin + 0.486189 Putrescine + 0.0032588 10-Formyltetrahydrofolate + 0.00326362 5,6,7,8-Tetrahydrofolate + 0.0032588 chorismate => Biomass Soluble Pool | cytosol | - | - | -
B-ketotiolase | 2 Acetyl-CoA => Acetoacetyl-CoA + CoA | cytosol | - | - | -
thiamine-phosphate kinase | ATP + Thiamin monophosphate <=> ADP + Thiamine diphosphate | cytosol | - | - | -
MNXR7081 | 5-Guanidino-2-oxopentanoate => 4-Guanidinobutanal + CO2 | cytosol | - | - | -
1-(5-phosphoribosyl)-5-[(5-phosphoribosylamino)methylideneamino)imidazole-4-carboxamide isomerase (irreversible) | 1-(5-Phosphoribosyl)-5-[(5-phosphoribosylamino)methylideneamino]imidazole-4-carboxamide => 5-[(5-phospho-1-deoxyribulos-1-ylamino)methylideneamino]-1-(5-phosphoribosyl)imidazole-4-carboxamide | cytosol | - | - | -
ferredoxin_thioredoxin reductase | 2 H+ + 2 Reduced ferredoxin + Oxidized thioredoxin => 2 Oxidized ferredoxin + Reduced thioredoxin | cytosol | 1.8.7.2 | - | -
23BDD | R-Acetoin + NADPH + H+ <=> NADP+ + butane-2,3-diol | cytosol | - | - | -
ketol-acid reductoisomerase (2-Aceto-2-hydroxybutanoate) | H+ + NADPH + (S)-2-Aceto-2-hydroxybutanoate => NADP+ + (R)-2,3-Dihydroxy-3-methylpentanoate | cytosol | - | - | -
MNXR15637 | 5,10-Methenyltetrahydrofolate + N1-(5-Phospho-D-ribosyl)glycinamide + H2O => 2 H+ + 5,6,7,8-Tetrahydrofolate + N2-Formyl-N1-(5-phospho-D-ribosyl)glycinamide | cytosol | - | - | -
MNXR33992 | H2O + L-Glutamate + H+ + 2,3,4,5-Tetrahydrodipicolinate => LL-2,6-Diaminoheptanedioate + 2-Oxoglutarate | cytosol | - | - | -
ACONT1 | Citrate <=> H2O + cis-Aconitate | cytosol | - | - | -
ACONT2 | cis-Aconitate + H2O <=> Isocitrate | cytosol | - | - | -
shikimate dehydrogenase | H+ + NADPH + 3-Dehydroshikimate => NADP+ + Shikimate | cytosol | - | - | -
Glycolate oxidase (nadh) | NAD+ + Glycolate => H+ + NADH + Glyoxylate | cytosol | - | - | -
serine-glyoxilate aminotransferase(2) | L-Alanine + Glyoxylate <=> Pyruvate + Glycine | cytosol | - | - | -
BiomassProtein | 0.0849442 L-Alanine + 0.050423 L-Arginine + 0.0405602 L-Asparagine + 0.050323 L-Aspartate + 0.00996374 L-Cysteine + 0.0556556 L-Glutamine + 0.0605881 L-Glutamate + 0.0738726 Glycine + 0.018619 L-Histidine + 0.0628011 L-Isoleucine + 0.114131 L-Leucine + 0.0418688 L-Lysine + 0.0196255 L-Methionine + 0.040158 L-Phenylalanine + 0.0513274 L-Proline + 0.0580707 L-Serine + 0.0549512 L-Threonine + 0.0154991 L-Tryptophan + 0.0291865 L-Tyrosine + 0.0674315 L-Valine + 4.32 ATP + 4.32 H2O => 4.32 ADP + 4.32 Phosphate + 4.32 H+ + Biomass Protein | cytosol | - | - | -
L-alanine dehydrogenase | H+ + NADH + Pyruvate + Ammonium => NAD+ + H2O + L-Alanine | cytosol | - | - | -
Acetyl-CoA ACP transacylase | acyl carrier protein + Acetyl-CoA <=> CoA + Acetyl-ACP | cytosol | - | - | -
Glucose-6-phosphate isomerase (2) | D-Glucose 6-phosphate <=> D-Fructose 6-phosphate | cytosol | - | - | -
protochlorophyllide oxidoreductase | H+ + NADPH + Protochlorophyllide => NADP+ + Chlorophyllide a | cytosol | - | - | -
BiomassIon | 0.726986 potassium + 0.0488094 Ammonium + 0.0325395 magnesium + 0.0193863 Calcium + 0.0292857 Fe2+ + 0.0292857 Fe3+ + 0.0129242 Cu2+ + 0.0130144 Mn2+ + 0.0130157 Molybdate + 0.0130157 Co2+ + 0.0129242 Zinc + 0.0162712 Sulfate + 0.0162712 Phosphate + 0.0162712 Sodium => Biomass Ion | cytosol | - | - | -
dihydoorotic acid dehydrogenase | O2 + (S)-Dihydroorotate <=> Hydrogen peroxide + Orotate | cytosol | - | - | -
threonine-phosphate synthase | ATP + L-Threonine => ADP + H+ + L-Threonine O-3-phosphate | cytosol | - | - | -
3-phosphoshikimate 1-carboxyvinyltransferase, irreversible | Phosphoenolpyruvate + Shikimate 5-phosphate => Phosphate + 5-O-(1-Carboxyvinyl)-3-phosphoshikimate | cytosol | - | - | -
BiomassDNA | 0.260952 dATP + 0.23825 dCTP + 0.238944 dGTP + 0.261854 dTTP + 3.36 ATP + 3.36 H2O => 3.36 ADP + 3.36 Phosphate + 3.36 H+ + Diphosphate + Biomass DNA | cytosol | - | - | -
L-Arginine deiminase | H2O + L-Arginine => Ammonium + L-Citrulline | cytosol | - | - | -
BiomassRNA | 2.66686 ATP + 0.259035 UTP + 0.234046 CTP + 0.250058 GTP + 2.41 H2O => 2.41 ADP + 2.41 Phosphate + 2.41 H+ + Diphosphate + Biomass RNA | cytosol | - | - | -
O-Acetyl-L-homoserine acetate-lyase (adding methanethiol) | Hydrogen sulfide + O Acetyl L homoserine => H+ + Acetate + L-Homocysteine | cytosol | - | - | -
BiomassLPS | Lipid A Disaccharide => Biomass LPS | cytosol | - | - | -
3-hydroxyisobutyrate dehydrogenase | NAD+ + 3-Hydroxy-2-methylpropanoate => H+ + NADH + (S)-Methylmalonate semialdehyde | cytosol | - | - | -
BiomassPigment | 0.147453 gamma-Carotene + 0.31261 beta-Carotene + 0.265419 Zeaxanthin + 0.230031 Echinenone + 0.00132253 gamma-Tocopherol + 0.0240463 alpha-Tocopherol + 0.0204399 delta-Tocopherol + 0.00132253 beta-Tocopherol => Biomass Pigment | cytosol | - | - | -
deoxyadenylate kinase | ATP + dAMP <=> ADP + dADP | cytosol | - | - | -
glyceraldehyde-3-phosphate dehydrogenase | NAD+ + Phosphate + Glyceraldehyde 3-phosphate => H+ + NADH + 3-Phospho-D-glyceroyl phosphate | cytosol | - | - | -
dethiobiotin synthase | ATP + CO2 + 7,8-Diaminononanoate <=> ADP + 3 H+ + Phosphate + Dethiobiotin | cytosol | - | - | -